Organism: Homo sapiens
Category: Disease

Summary
In Obesity/Metabolic Syndrome, high plasma fatty acids regulate genes responsible for increase insulin resistance, visceral fat deposits, fatty acid oxidation, and thermogenesis. Many of these responses have a role in metabolic syndrome, obesity and diabetes. Glucocorticoid receptor (GR) regulates several genes that have been implicated in insulin sensitivity. The glucocorticoid receptor is activated by binding to cortisol which is supplied by the conversion of cortisone by corticosteroid 11-beta-dehydrogenase. The mechanism for increased visceral fat levels is the over expression of lipoprotein lipase from glucocorticoid receptor activity. Lipoprotein lipase increases free fatty acids in tissues by cleaving fatty acids from triacylglycerols. PPAR-gamma is a fatty acid activated transcription factor involved in a complicated regulatory network of transcription factors that modulated fatty acid oxidation, thermogenesis and mitochondria biogenesis.

References
PMID 18342796

Pathway: Obesity / Metabolic Syndrome (PW000213)